One subsystem of AGORA2 Staphylococcus aureus subsp aureus VRS11b, a genome-scale metabolic model of Staphylococcus aureus subsp aureus VRS11b, version 2.01: 11 reactions and 12 genes.

reaction | equation | compartment | EC | gene rule | PMID
3-deoxy-D-arabino-heptulosonate 7-phosphate synthetase | D-Erythrose 4-phosphate + H2O + Phosphoenolpyruvate => 2-Dehydro-3-deoxy-D-arabino-heptonate 7-phosphate + phosphate | cytosol | 4.1.2.15 | unknown genes and MQW_RS13750 | -
3-dehydroquinate synthase | 2-Dehydro-3-deoxy-D-arabino-heptonate 7-phosphate => 3-Dehydroquinate + phosphate | cytosol | 4.2.3.4 | MQW_RS12430 | -
3-dehydroquinate dehydratase, irreversible | 3-Dehydroquinate => 3-Dehydroshikimate + H2O | cytosol | 4.2.1.10 | MQW_RS19150 | -
shikimate dehydrogenase | 3-Dehydroshikimate + H+ + NADPH <=> NADP+ + Shikimate | cytosol | 1.1.1.25 | MQW_RS13080 | -
shikimate kinase | ATP + Shikimate => ADP + H+ + Shikimate 5-phosphate | cytosol | 2.7.1.71 | 1116225.3.1464_1.peg | -
3-phosphoshikimate 1-carboxyvinyltransferase | Phosphoenolpyruvate + Shikimate 5-phosphate <=> 5-O-(1-Carboxyvinyl)-3-phosphoshikimate + phosphate | cytosol | 2.5.1.19 | 1116225.3.1386_6.peg | -
chorismate synthase | 5-O-(1-Carboxyvinyl)-3-phosphoshikimate => chorismate + phosphate | cytosol | 4.2.3.5 | 1116225.3.1388.peg | -
chorismate mutase | chorismate => Prephenate | cytosol | 5.4.99.5 | 1116225.3.1656_10.peg | -
L-arogenate:2-oxoglutarate aminotransferase | L-Arogenate + Oxaloacetate <=> L-aspartate + Prephenate | cytosol | 2.6.1.57 | 1116225.3.117_21.peg or 1116225.3.1853_21.peg or 1116225.3.703_17.peg | -
prephenate dehydratase | H+ + Prephenate => CO2 + H2O + keto-phenylpyruvate | cytosol | 4.2.1.51 | 1116225.3.1832_13.peg | -
Phenylalanine Transaminase | 2-Oxoglutarate + L-phenylalanine <=> L-glutamate + keto-phenylpyruvate | cytosol | 2.6.1.1, 2.6.1.42, 2.6.1.5, 2.6.1.57, 2.6.1.58, 2.6.1.9 | 1116225.3.117_21.peg or 1116225.3.1853_21.peg or 1116225.3.703_17.peg | -

Subsystem: Phenylalanine metabolism